Aromatic Compounds Degradation, Nicotinic acid pathway in Pantoea dispersa
Subsystem of Pantoea.dispersa_3_model (LanCong07/maize), a genome-scale metabolic model of Pantoea dispersa. It holds 6 reactions and 1 gene.
The model file names no subsystems; reactions are grouped by the subsystem or pathway that their identifiers have in BiGG, VMH, KEGG or MetaCyc, so a group may be only a fragment of its pathway.

reaction | equation | compartment | EC | gene rule | PMID
NACHY: Nicotinic acid 6 Hydroxylase | Nicotinate + 0.5 O2 → 6-Hydroxynicotinate | cytosol | - | bin2_fa_16 | -
6HNACMO: 6 hydroxynicotinic acid monooxygenase | 6-Hydroxynicotinate + 2 H+ + NADH + O2 → CO2 + 2,5-Dihydroxypyridine + H2O + NAD+ | cytosol | 1.14.13.114 | - | -
PYRDOX: 2 5 dihydroxypyridine dioxygenase | 2,5-Dihydroxypyridine + O2 → H+ + N-Formyl maleamic acid | cytosol | 1.13.11.9 | - | -
NFMLDF: N Formyl maleate deformylase | H2O + N-Formyl maleamic acid → Formate + H+ + Maleamate | cytosol | 3.5.1.106 | - | -
PYRZAM: Pyrazinamidase | H2O + Maleamate → Maleate + Ammonium | cytosol | 3.5.1.107 | - | -
MALEI: Maleate cis trans isomerase | Maleate ⇌ Fumarate | cytosol | 5.2.1.1 | - | -